One subsystem of SRR9220611.asm1 (Gibbons-Lab/2021_microbiome_course_data), a genome-scale metabolic model of an organism or community that the file does not name: 11 reactions and 9 genes.
The model file names no subsystems; reactions are grouped by the subsystem or pathway that their identifiers have in BiGG, VMH, KEGG or MetaCyc, so a group may be only a fragment of its pathway.

1. Salicin 6-phosphate glucohydrolase
   H2O + Salicin 6-phosphate <=> 2-(Hydroxymethyl)phenol + Beta D glucose 6 phosphate  (cytosol)
   Genes: k141_71_254

2. Acylphosphatase (2)
   Acetyl phosphate + H2O => Acetate + H+ + Phosphate  (cytosol)
   Genes: k141_13_47

3. Acetyl-CoA synthetase
   Acetate + ATP + CoA => Acetyl-CoA + AMP + Diphosphate  (cytosol)
   Genes: k141_52_96

4. Isocitrate:NADP+ oxidoreductase (decarboxylating)
   Isocitrate + NADP+ <=> H+ + NADPH + Oxalosuccinate  (cytosol)
   Genes: k141_81_110

5. Oxalosuccinate carboxy-lyase (2-oxoglutarate-forming)
   H+ + Oxalosuccinate => 2-Oxoglutarate + CO2  (cytosol)
   Genes: k141_81_110

6. Lactate-quinone oxidoreductase
   L-Lactate + Menaquinone 7 => Menaquinol 7 + Pyruvate  (cytosol)
   Genes: k141_59_42

7. Pyruvate:menaquinone oxidoreductase
   H2O + Menaquinone 7 + Pyruvate => Acetate + CO2 + Menaquinol 7  (cytosol)
   Genes: k141_23_12

8. Malate dehydrogenase (menaquinone 7 as acceptor)
   L-Malate + Menaquinone 7 => Menaquinol 7 + Oxaloacetate  (cytosol)
   Genes: k141_59_42

9. Phosphofructokinase (s7p)
   ATP + Sedoheptulose 7-phosphate => ADP + Sedoheptulose 1,7-bisphosphate + H+  (cytosol)
   Genes: k141_57_47

10. Glyceraldehyde-3-phosphate dehydrogenase
   Glyceraldehyde 3-phosphate + NAD+ + Phosphate => 3-Phospho-D-glyceroyl phosphate + NADH + H+  (cytosol)
   Genes: k141_37_41

11. Glyceraldehyde-3-phosphate dehydrogenase (NADP)
   3-Phospho-D-glyceroyl phosphate + NADPH + H+ => Glyceraldehyde 3-phosphate + NADP+ + Phosphate  (cytosol)
   Genes: k141_71_226

Subsystem: Energy Production and Conversion